# 2-Oxocarboxylic acid metabolism - Neobacillus mesonae
KEGG pathway nmk01210
Organism: Neobacillus mesonae (Prokaryotes > Bacteria > Bacilli > Neobacillus)
Genes are placed on KEGG's reference pathway by orthology. The organism may not use every step.
Class: Pathway map

2-Oxocarboxylic acids, also called 2-oxo acids and alpha-keto acids, are the most elementary set of metabolites that includes pyruvate (2-oxopropanoate), 2-oxobutanoate, oxaloacetate (2-oxosuccinate) and 2-oxoglutarate. This diagram illustrates the architecture of chain extension and modification reaction modules for 2-oxocarboxylic acids. The chain extension module RM001 is a tricarboxylic pathway where acetyl-CoA derived carbon is used to extend the chain length by one. The chain modification modules RM002 (including RM032) and RM033, together with a reductive amination step (RC00006 or RC00036), generate basic and branched-chain amino acids, respectively. The modification module RM030 is used in the biosynthesis of glucosinolates, a class of plant secondary metabolites, for conversion to oxime followed by addition of thio-glucose moiety. Furthermore, the chain extension from 2-oxoadipate to 2-oxosuberate is followed by coenzyme B biosynthesis in methonogenic archaea.

[Valine/isoleucine biosynthesis, pyruvate => valine / 2-oxobutanoate => isoleucine (module M00019, complete in this genome)]
1. Pyruvate => (S)-2-Acetolactate. (S)-2-Acetolactate + CO2 <=> 2 Pyruvate (R00226, EC 2.2.1.6). Catalysed by acetolactate synthase I/II/III large subunit: CHR53_02145, CHR53_03875, ilvB (CHR53_05760), CHR53_13590, CHR53_14260, ilvB (CHR53_23735), CHR53_26135; acetolactate synthase I/III small subunit: CHR53_05755.
2. (S)-2-Acetolactate <=> 3-Hydroxy-3-methyl-2-oxobutanoic acid (R05071, EC 1.1.1.86). Catalysed by ketol-acid reductoisomerase: CHR53_05750.
3. 3-Hydroxy-3-methyl-2-oxobutanoic acid => (R)-2,3-Dihydroxy-3-methylbutanoate. (R)-2,3-Dihydroxy-3-methylbutanoate + NADP+ <=> 3-Hydroxy-3-methyl-2-oxobutanoic acid + NADPH + H+ (R04440, EC 1.1.1.86). Catalysed by ketol-acid reductoisomerase: CHR53_05750.
Alternative to steps 2-3: (S)-2-Acetolactate => (R)-2,3-Dihydroxy-3-methylbutanoate. (R)-2,3-Dihydroxy-3-methylbutanoate + NADP+ <=> (S)-2-Acetolactate + NADPH + H+ (R04439, EC 1.1.1.86). Catalysed by ketol-acid reductoisomerase: CHR53_05750.
4. (R)-2,3-Dihydroxy-3-methylbutanoate => 3-Methyl-2-oxobutanoic acid. (R)-2,3-Dihydroxy-3-methylbutanoate <=> 3-Methyl-2-oxobutanoic acid + H2O (R04441, EC 4.2.1.9). Catalysed by dihydroxy-acid dehydratase: ilvD (CHR53_05765), CHR53_12330.
5. 3-Methyl-2-oxobutanoic acid <=> L-Valine. L-Valine + 2-Oxoglutarate <=> 3-Methyl-2-oxobutanoic acid + L-Glutamate (R01214, EC 2.6.1.42). Catalysed by branched-chain amino acid aminotransferase: CHR53_04060, CHR53_06310.
6. New starting compound: 2-Oxobutanoate => (S)-2-Aceto-2-hydroxybutanoate. Pyruvate + 2-Oxobutanoate <=> (S)-2-Aceto-2-hydroxybutanoate + CO2 (R08648, EC 2.2.1.6). Catalysed by acetolactate synthase I/II/III large subunit: CHR53_02145, CHR53_03875, ilvB, CHR53_13590, CHR53_14260, CHR53_26135; acetolactate synthase I/III small subunit: CHR53_05755.
7. (S)-2-Aceto-2-hydroxybutanoate <=> (R)-3-Hydroxy-3-methyl-2-oxopentanoate (R05069, EC 1.1.1.86). Catalysed by ketol-acid reductoisomerase: CHR53_05750.
8. (R)-3-Hydroxy-3-methyl-2-oxopentanoate => (R)-2,3-Dihydroxy-3-methylpentanoate. (R)-2,3-Dihydroxy-3-methylpentanoate + NADP+ <=> (R)-3-Hydroxy-3-methyl-2-oxopentanoate + NADPH + H+ (R05068, EC 1.1.1.86). Catalysed by ketol-acid reductoisomerase: CHR53_05750.
9. (R)-2,3-Dihydroxy-3-methylpentanoate => (S)-3-Methyl-2-oxopentanoic acid. (R)-2,3-Dihydroxy-3-methylpentanoate <=> (S)-3-Methyl-2-oxopentanoic acid + H2O (R05070, EC 4.2.1.9). Catalysed by dihydroxy-acid dehydratase: ilvD, CHR53_12330.
10. (S)-3-Methyl-2-oxopentanoic acid <=> L-Isoleucine. L-Isoleucine + 2-Oxoglutarate <=> (S)-3-Methyl-2-oxopentanoic acid + L-Glutamate (R02199, EC 2.6.1.42). Catalysed by branched-chain amino acid aminotransferase: CHR53_04060, CHR53_06310.

[Citrate cycle, first carbon oxidation, oxaloacetate => 2-oxoglutarate (module M00010, complete in this genome)]
1. Oxaloacetate + Acetyl-CoA => Citrate. Citrate + CoA <=> Acetyl-CoA + H2O + Oxaloacetate (R00351, EC 2.3.3.1, 2.3.3.5). Catalysed by citrate synthase: CHR53_21235.
2. Citrate => Isocitrate. Citrate <=> cis-Aconitate + H2O (R01325, EC 4.2.1.3). Catalysed by aconitate hydratase: acnA (CHR53_12790). Then: Isocitrate <=> cis-Aconitate + H2O (R01900, EC 4.2.1.3). Catalysed by aconitate hydratase: acnA. Alternatively: Citrate <=> Isocitrate (R01324, EC 4.2.1.3). Catalysed by aconitate hydratase: acnA.
3. Isocitrate => 2-Oxoglutarate. Isocitrate + NADP+ <=> Oxalosuccinate + NADPH + H+ (R01899, EC 1.1.1.42). Catalysed by isocitrate dehydrogenase: CHR53_21230. Then: Oxalosuccinate <=> 2-Oxoglutarate + CO2 (R00268, EC 1.1.1.42). Catalysed by isocitrate dehydrogenase: CHR53_21230. Alternatively: Isocitrate + NADP+ <=> 2-Oxoglutarate + CO2 + NADPH + H+ (R00267, EC 1.1.1.42). Catalysed by isocitrate dehydrogenase: CHR53_21230.

[Ornithine biosynthesis, glutamate => ornithine (module M00028, complete in this genome)]
1. L-Glutamate => N-Acetyl-L-glutamate. Acetyl-CoA + L-Glutamate <=> CoA + N-Acetyl-L-glutamate (R00259, EC 2.3.1.1). Catalysed by amino-acid N-acetyltransferase: CHR53_04670; glutamate N-acetyltransferase / amino-acid N-acetyltransferase: argJ (CHR53_06555).
2. N-Acetyl-L-glutamate => N-Acetyl-L-glutamate 5-phosphate. ATP + N-Acetyl-L-glutamate <=> ADP + N-Acetyl-L-glutamate 5-phosphate (R02649, EC 2.7.2.8). Catalysed by acetylglutamate kinase: argB (CHR53_06560).
3. N-Acetyl-L-glutamate 5-phosphate => N-Acetyl-L-glutamate 5-semialdehyde. N-Acetyl-L-glutamate 5-semialdehyde + Orthophosphate + NADP+ <=> N-Acetyl-L-glutamate 5-phosphate + NADPH + H+ (R03443, EC 1.2.1.38). Catalysed by N-acetyl-gamma-glutamyl-phosphate reductase: CHR53_06550.
4. N-Acetyl-L-glutamate 5-semialdehyde => N-Acetylornithine. N-Acetylornithine + 2-Oxoglutarate <=> N-Acetyl-L-glutamate 5-semialdehyde + L-Glutamate (R02283, EC 2.6.1.11). Catalysed by acetylornithine/N-succinyldiaminopimelate aminotransferase: CHR53_06565.
5. N-Acetylornithine => L-Ornithine. N-Acetylornithine + H2O <=> Acetate + L-Ornithine (R00669, EC 3.5.1.16). Catalysed by acetylornithine deacetylase: CHR53_15405, CHR53_18215. Alternatively: N-Acetylornithine + L-Glutamate <=> L-Ornithine + N-Acetyl-L-glutamate (R02282, EC 2.3.1.35). Catalysed by glutamate N-acetyltransferase / amino-acid N-acetyltransferase: argJ.

[Leucine biosynthesis, 2-oxoisovalerate => 2-oxoisocaproate (module M00432, complete in this genome)]
1. 3-Methyl-2-oxobutanoic acid + Acetyl-CoA => alpha-Isopropylmalate. alpha-Isopropylmalate + CoA <=> Acetyl-CoA + 3-Methyl-2-oxobutanoic acid + H2O (R01213, EC 2.3.3.13). Catalysed by 2-isopropylmalate synthase: CHR53_05745.
2. alpha-Isopropylmalate => (2R,3S)-3-Isopropylmalate. alpha-Isopropylmalate <=> 2-Isopropylmaleate + H2O (R03968, EC 4.2.1.33). Catalysed by 3-isopropylmalate/(R)-2-methylmalate dehydratase large subunit: leuC (CHR53_05735); 3-isopropylmalate/(R)-2-methylmalate dehydratase small subunit: leuD (CHR53_05730). Then: (2R,3S)-3-Isopropylmalate <=> 2-Isopropylmaleate + H2O (R04001, EC 4.2.1.33). Catalysed by 3-isopropylmalate/(R)-2-methylmalate dehydratase large subunit: leuC; 3-isopropylmalate/(R)-2-methylmalate dehydratase small subunit: leuD.
3. (2R,3S)-3-Isopropylmalate => 4-Methyl-2-oxopentanoate. (2R,3S)-3-Isopropylmalate + NAD+ <=> (2S)-2-Isopropyl-3-oxosuccinate + NADH + H+ (R04426, EC 1.1.1.85). Catalysed by 3-isopropylmalate dehydrogenase: leuB (CHR53_05740). Then: 4-Methyl-2-oxopentanoate + CO2 <=> (2S)-2-Isopropyl-3-oxosuccinate (R01652). Non-enzymatic.

[Isoleucine biosynthesis, pyruvate => 2-oxobutanoate (module M00535, partly present)]
1. Pyruvate => (R)-2-Methylmalate. Reaction R07399. No gene is listed for this step.
2. (R)-2-Methylmalate => 2-Methylmaleate. (R)-2-Methylmalate <=> 2-Methylmaleate + H2O (R03896, EC 4.2.1.35). Catalysed by 3-isopropylmalate/(R)-2-methylmalate dehydratase large subunit: leuC; 3-isopropylmalate/(R)-2-methylmalate dehydratase small subunit: leuD.
3. 2-Methylmaleate => D-erythro-3-Methylmalate. 2-Methylmaleate + H2O <=> D-erythro-3-Methylmalate (R03898, EC 4.2.1.35). Catalysed by 3-isopropylmalate/(R)-2-methylmalate dehydratase large subunit: leuC; 3-isopropylmalate/(R)-2-methylmalate dehydratase small subunit: leuD.
4. D-erythro-3-Methylmalate => 2-Oxobutanoate. 2-Oxobutanoate + CO2 + NADH + H+ <=> D-erythro-3-Methylmalate + NAD+ (R00994, EC 1.1.1.85). Catalysed by 3-isopropylmalate dehydrogenase: leuB.

[Further reactions]
L-Aspartate => 4-Phospho-L-aspartate. ATP + L-Aspartate <=> ADP + 4-Phospho-L-aspartate (R00480, EC 2.7.2.4). Catalysed by aspartate kinase: CHR53_09790, CHR53_17750, CHR53_21000.
4-Phospho-L-aspartate => L-Aspartate 4-semialdehyde. L-Aspartate 4-semialdehyde + Orthophosphate + NADP+ <=> 4-Phospho-L-aspartate + NADPH + H+ (R02291, EC 1.2.1.11). Catalysed by aspartate-semialdehyde dehydrogenase: asd (CHR53_09785).
Links 2-Oxoglutarate + L-Phenylalanine and L-Glutamate + Phenylpyruvate. L-Phenylalanine + 2-Oxoglutarate <=> Phenylpyruvate + L-Glutamate (R00694, EC 2.6.1.1). Catalysed by aspartate aminotransferase: CHR53_18690.
Links 2-Oxoglutarate + L-Tyrosine and L-Glutamate + 3-(4-Hydroxyphenyl)pyruvate. L-Tyrosine + 2-Oxoglutarate <=> 3-(4-Hydroxyphenyl)pyruvate + L-Glutamate (R00734, EC 2.6.1.1). Catalysed by aspartate aminotransferase: CHR53_18690.
2-Oxoglutarate => Succinyl-CoA. 2 Reduced ferredoxin + Succinyl-CoA + CO2 + 2 H+ <=> 2 Oxidized ferredoxin + 2-Oxoglutarate + CoA (R01197, EC 1.2.7.11, 1.2.7.3). Catalysed by 2-oxoglutarate/2-oxoacid ferredoxin oxidoreductase subunit alpha: CHR53_09920; 2-oxoglutarate/2-oxoacid ferredoxin oxidoreductase subunit beta: CHR53_09925.
2-Oxoglutarate => Succinyl-CoA. 2-Oxoglutarate + CoA + NAD+ <=> Succinyl-CoA + CO2 + NADH + H+ (R08549, EC 1.2.1.105). Catalysed by 2-oxoglutarate dehydrogenase E1 component: CHR53_18005; dihydrolipoyl dehydrogenase: lpdA (CHR53_08905), lpdA (CHR53_13925), lpdA (CHR53_16485), lpdA (CHR53_19420); 2-oxoglutarate dehydrogenase E2 component (dihydrolipoamide succinyltransferase): CHR53_18000.
2-Oxoadipate => Glutaryl-CoA. 2-Oxoadipate + CoA + NAD+ <=> Glutaryl-CoA + CO2 + NADH + H+ (R01933, EC 1.2.1.-). Catalysed by dihydrolipoyl dehydrogenase: lpdA; 2-oxoglutarate dehydrogenase E2 component (dihydrolipoamide succinyltransferase): CHR53_18000.
2-Oxoadipate <=> L-2-Aminoadipate. L-2-Aminoadipate + 2-Oxoglutarate <=> 2-Oxoadipate + L-Glutamate (R01939, EC 2.6.1.39). Catalysed by 2-aminoadipate transaminase: CHR53_13525, CHR53_16605.
Pyruvate => Acetyl-CoA. Pyruvate + CoA + NAD+ <=> Acetyl-CoA + CO2 + NADH + H+ (R00209, EC 1.2.1.104). Catalysed by pyruvate dehydrogenase E1 component subunit alpha: pdhA (CHR53_08890); pyruvate dehydrogenase E1 component subunit beta: CHR53_08895; dihydrolipoyl dehydrogenase: lpdA; pyruvate dehydrogenase E2 component (dihydrolipoyllysine-residue acetyltransferase): CHR53_08900, CHR53_13930.
Pyruvate => Acetyl-CoA. 2 Reduced ferredoxin + Acetyl-CoA + CO2 + 2 H+ <=> 2 Oxidized ferredoxin + Pyruvate + CoA (R01196, EC 1.2.7.1, 1.2.7.11). Catalysed by pyruvate ferredoxin oxidoreductase alpha subunit: CHR53_08635; pyruvate ferredoxin oxidoreductase gamma subunit: CHR53_08630; 2-oxoglutarate/2-oxoacid ferredoxin oxidoreductase subunit alpha: CHR53_09920; 2-oxoglutarate/2-oxoacid ferredoxin oxidoreductase subunit beta: CHR53_09925.
3-Methyl-2-oxobutanoic acid => 2-Methylpropanoyl-CoA. 3-Methyl-2-oxobutanoic acid + CoA + NAD+ <=> 2-Methylpropanoyl-CoA + CO2 + NADH + H+ (R01210, EC 1.2.1.25). Catalysed by 2-oxoisovalerate dehydrogenase E1 component subunit alpha: CHR53_19415, pdhA (CHR53_20480); 2-oxoisovalerate dehydrogenase E1 component subunit beta: CHR53_19410, CHR53_20475; dihydrolipoyl dehydrogenase: lpdA; 2-oxoisovalerate dehydrogenase E2 component (dihydrolipoyl transacylase): CHR53_19405, CHR53_20470.
2-Oxobutanoate => Propanoyl-CoA. 2 Oxidized ferredoxin + 2-Oxobutanoate + CoA <=> 2 Reduced ferredoxin + Propanoyl-CoA + CO2 + 2 H+ (R01199, EC 1.2.7.1). Catalysed by pyruvate ferredoxin oxidoreductase alpha subunit: CHR53_08635; pyruvate ferredoxin oxidoreductase gamma subunit: CHR53_08630.
2-Oxobutanoate <=> (S)-2-Aminobutanoate. (S)-2-Aminobutanoate + 2-Oxoglutarate <=> 2-Oxobutanoate + L-Glutamate (R10991, EC 2.6.1.42). Catalysed by branched-chain amino acid aminotransferase: CHR53_04060, CHR53_06310.
(S)-3-Methyl-2-oxopentanoic acid => (S)-2-Methylbutanoyl-CoA. (S)-3-Methyl-2-oxopentanoic acid + CoA + NAD+ <=> (S)-2-Methylbutanoyl-CoA + CO2 + NADH + H+ (R03171, EC 1.2.1.25). Catalysed by 2-oxoisovalerate dehydrogenase E1 component subunit alpha: CHR53_19415, pdhA; 2-oxoisovalerate dehydrogenase E1 component subunit beta: CHR53_19410, CHR53_20475; dihydrolipoyl dehydrogenase: lpdA; 2-oxoisovalerate dehydrogenase E2 component (dihydrolipoyl transacylase): CHR53_19405, CHR53_20470.
Oxaloacetate <=> L-Aspartate. L-Aspartate + 2-Oxoglutarate <=> Oxaloacetate + L-Glutamate (R00355, EC 2.6.1.1). Catalysed by aspartate aminotransferase: CHR53_18690.
alpha-Isopropylmalate => (2R,3S)-3-Isopropylmalate. (2R,3S)-3-Isopropylmalate <=> alpha-Isopropylmalate (R10170, EC 4.2.1.33). Catalysed by 3-isopropylmalate/(R)-2-methylmalate dehydratase large subunit: leuC; 3-isopropylmalate/(R)-2-methylmalate dehydratase small subunit: leuD.
(2R,3S)-3-Isopropylmalate => 4-Methyl-2-oxopentanoate. (2R,3S)-3-Isopropylmalate + NAD+ <=> 4-Methyl-2-oxopentanoate + CO2 + NADH + H+ (R10052, EC 1.1.1.85). Catalysed by 3-isopropylmalate dehydrogenase: leuB.
4-Methyl-2-oxopentanoate <=> L-Leucine. L-Leucine + 2-Oxoglutarate <=> 4-Methyl-2-oxopentanoate + L-Glutamate (R01090, EC 2.6.1.42). Catalysed by branched-chain amino acid aminotransferase: CHR53_04060, CHR53_06310.
4-Methyl-2-oxopentanoate => 3-Methylbutanoyl-CoA. 4-Methyl-2-oxopentanoate + CoA + NAD+ <=> 3-Methylbutanoyl-CoA + CO2 + NADH + H+ (R01651, EC 1.2.1.25). Catalysed by 2-oxoisovalerate dehydrogenase E1 component subunit alpha: CHR53_19415, pdhA; 2-oxoisovalerate dehydrogenase E1 component subunit beta: CHR53_19410, CHR53_20475; dihydrolipoyl dehydrogenase: lpdA; 2-oxoisovalerate dehydrogenase E2 component (dihydrolipoyl transacylase): CHR53_19405, CHR53_20470.
L-Alanine <=> Pyruvate. L-Alanine + Glyoxylate <=> Pyruvate + Glycine (R00369, EC 2.6.1.44, 2.6.1.-). Catalysed by alanine-glyoxylate transaminase / serine-glyoxylate transaminase / serine-pyruvate transaminase: CHR53_08510; 2-aminoadipate transaminase: CHR53_13525, CHR53_16605.
2-(2'-Methylthio)ethylmalic acid <=> 3-(2'-Methylthio)ethylmalic acid (R08620, EC 4.2.1.170). Catalysed by 3-isopropylmalate/(R)-2-methylmalate dehydratase large subunit: leuC.
Links 2-Oxo-5-methylthiopentanoic acid and Homomethionine. 2-Oxo-5-methylthiopentanoic acid + L-Amino acid <=> Homomethionine + 2-Oxo acid (R08622, EC 2.6.1.-). Catalysed by branched-chain amino acid aminotransferase: CHR53_04060, CHR53_06310.
2-(3'-Methylthio)propylmalic acid <=> 3-(3'-Methylthio)propylmalic acid (R08624, EC 4.2.1.170). Catalysed by 3-isopropylmalate/(R)-2-methylmalate dehydratase large subunit: leuC.
Links 2-Oxo-6-methylthiohexanoic acid and Dihomomethionine. 2-Oxo-6-methylthiohexanoic acid + L-Amino acid <=> Dihomomethionine + 2-Oxo acid (R08626, EC 2.6.1.-). Catalysed by branched-chain amino acid aminotransferase: CHR53_04060, CHR53_06310.
2-(4'-Methylthio)butylmalic acid <=> 3-(4'-Methylthio)butylmalic acid (R08628, EC 4.2.1.170). Catalysed by 3-isopropylmalate/(R)-2-methylmalate dehydratase large subunit: leuC.
2-(5'-Methylthio)pentylmalic acid <=> 3-(5'-Methylthio)pentylmalic acid (R08634, EC 4.2.1.170). Catalysed by 3-isopropylmalate/(R)-2-methylmalate dehydratase large subunit: leuC.
2-(6'-Methylthio)hexylmalic acid <=> 3-(6'-Methylthio)hexylmalic acid (R08641, EC 4.2.1.170). Catalysed by 3-isopropylmalate/(R)-2-methylmalate dehydratase large subunit: leuC.
2-(7'-Methylthio)heptylmalic acid <=> 3-(7'-Methylthio)heptylmalic acid (R08645, EC 4.2.1.170). Catalysed by 3-isopropylmalate/(R)-2-methylmalate dehydratase large subunit: leuC.

[Modules complete in this genome]
Valine/isoleucine biosynthesis, pyruvate => valine / 2-oxobutanoate => isoleucine (M00019)
Ornithine biosynthesis, glutamate => ornithine (M00028)
Citrate cycle, first carbon oxidation, oxaloacetate => 2-oxoglutarate (M00010)
Citrate cycle, second carbon oxidation, 2-oxoglutarate => oxaloacetate (M00011)
Leucine biosynthesis, 2-oxoisovalerate => 2-oxoisocaproate (M00432)
Pyruvate oxidation, pyruvate => acetyl-CoA (M00307)

[Related pathways]
Citrate cycle (TCA cycle); Arginine biosynthesis; Alanine, aspartate and glutamate metabolism; Glycine, serine and threonine metabolism; Cysteine and methionine metabolism; Valine, leucine and isoleucine biosynthesis; Lysine biosynthesis; Lysine degradation; Pyruvate metabolism; Propanoate metabolism; Methane metabolism
